One subsystem of Fischerella-sp-NIES-3754 (paromita98/RECONSTRUCTION-OF-GENOME-SCALE-METABOLIC-MODEL), a genome-scale metabolic model of an organism or community that the file does not name: 5 reactions.

1. lactoyl-CoA:propanoate CoA-transferase, EC 2.8.3.1
   Propionate + Lactoyl-CoA <=> H+ + Propionyl-CoA + L-Lactate  (cytosol)
   KEGG R01449; MetaNetX MNXR106999

2. Acetyl-CoA:propanoate CoA-transferase, EC 2.8.3.1
   Acetyl-CoA + Propionate <=> Acetate + Propionyl-CoA  (cytosol)
   KEGG R00928; MetaNetX MNXR106755

3. rxn03798, EC 2.8.3.1
   Acetate + Lactoyl-CoA <=> H+ + Acetyl-CoA + L-Lactate  (cytosol)
   KEGG R05508; MetaNetX MNXR109644

4. Propane-1,2-diol:NAD+ 1-oxidoreductase, EC 1.1.1.21, 1.1.1.139
   NADP + 1,2-Propanediol <=> H+ + NADPH + Lactaldehyde  (cytosol)
   KEGG R02259, R02577; MetaNetX MNXR107414

5. Propane-1,2-diol:NAD+ 1-oxidoreductase, EC 1.1.1.21, 1.1.1.139
   NADP + (2S)-propane-1,2-diol <=> H+ + NADPH + L-Lactaldehyde  (cytosol)

Subsystem: 1,2-propanediol biosynthesis from lactate (engineered)